Central Metabolism in an organism or community that the file does not name
Subsystem of GCF_964248465.1 (pascalaldo/bigg_models_data), a genome-scale metabolic model of an organism or community that the file does not name. It holds 5 reactions and 4 genes.
The model file names no subsystems; reactions are grouped by the subsystem or pathway that their identifiers have in BiGG, VMH, KEGG or MetaCyc, so a group may be only a fragment of its pathway.

1. 1,3-propanediol dehydrogenase (13PPDH), EC 1.1.1.202
   3-Hydroxypropanal + H+ + Nicotinamide adenine dinucleotide - reduced <=> 1,3-Propanediol + Nicotinamide adenine dinucleotide  (cytosol)
   Genes: CLOINNGCF_964248465_02870
   Rhea 23188, 23189; KEGG R03119; MetaNetX MNXR94691

2. Inositol 2-dehydrogenase (INS2D), EC 1.1.1.18
   Myo-Inositol + Nicotinamide adenine dinucleotide => 2-Inosose + H+ + Nicotinamide adenine dinucleotide - reduced  (cytosol)
   Genes: CLOINNGCF_964248465_06370
   Rhea 16949, 16950; KEGG R01183; MetaNetX MNXR100842

3. 3-oxoacid CoA-transferase (Succinyl-CoA: acetoacetate) (OCOAT1), EC 2.8.3.5
   Acetoacetate + Succinyl-CoA <=> Acetoacetyl-CoA + Succinate  (cytosol)
   Rhea 25480, 25481; KEGG R00410; MetaNetX MNXR102148

4. Fumarate reductase / succinate dehydrogenase (irreversible) (periplasmic, membrane potential dissipating) (FRD2rpp)
   2 H+ [periplasm] + Menaquinone 8 [cytosol] + Succinate [cytosol] => Fumarate [cytosol] + 2 H+ [cytosol] + Menaquinol 8 [cytosol]
   Genes: CLOINNGCF_964248465_05500
   MetaNetX MNXR99638

5. Pyruvate,phosphate dikinase. (PPDK), EC 2.7.9.1
   ATP + Phosphate + Pyruvate => AMP + H+ + Phosphoenolpyruvate + Diphosphate  (cytosol)
   Genes: CLOINNGCF_964248465_07250
   Rhea 10756, 10757; KEGG R00206; MetaNetX MNXR103107